Lactobacillus rhamnosus ATCC 21052 (Tjmoutinho/Lactobacillus): Alanine, aspartate and glutamate metabolism
Organism: Lacticaseibacillus rhamnosus ATCC 21052
12 reactions and 13 genes.
The model file names no subsystems; reactions are grouped by the subsystem or pathway that their identifiers have in BiGG, VMH, KEGG or MetaCyc, so a group may be only a fragment of its pathway.

1. Succinate-semialdehyde:NADP+ oxidoreductase, EC 1.2.1.16, 1.2.1.79
   H2O + NADP + 4-Oxobutanoate => NADPH + Succinate + 2 H+  (cytosol)
   Genes: 1002365_._5_._peg_._1977

2. N-Acetyl-L-aspartate amidohydrolase, EC 3.5.1.15
   H2O + N-Acetyl-L-aspartate <=> Acetate + L-Aspartate  (cytosol)
   Genes: 1002365_._5_._peg_._1768

3. L-Aspartate:2-oxoglutarate aminotransferase, EC 2.6.1.1
   2-Oxoglutarate + L-Aspartate <=> L-Glutamate + Oxaloacetate  (cytosol)
   Genes: 1002365_._5_._peg_._442 or 1002365_._5_._peg_._617

4. L-Glutamate:ammonia ligase (ADP-forming), EC 6.3.1.2
   ATP + NH3 + L-Glutamate => ADP + Phosphate + L-Glutamine + H+  (cytosol)
   Genes: 1002365_._5_._peg_._1372

5. L-Glutamate:NADP+ oxidoreductase (transaminating), EC 1.4.1.13
   NADP + 2 L-Glutamate <=> NADPH + 2-Oxoglutarate + L-Glutamine + H+  (cytosol)
   Genes: 1002365_._5_._peg_._1023 and 1002365_._5_._peg_._1024

6. L-Glutamate:NADP+ oxidoreductase (deaminating), EC 1.4.1.3, 1.4.1.4
   H2O + NADP + L-Glutamate <=> NADPH + NH3 + 2-Oxoglutarate + H+  (cytosol)
   Genes: 1002365_._5_._peg_._1993

7. L-Citrulline:L-aspartate ligase (AMP-forming), EC 6.3.4.5
   ATP + L-Aspartate + Citrulline <=> PPi + AMP + 2 H+ + L-Argininosuccinate  (cytosol)
   Genes: 1002365_._5_._peg_._1719

8. 2-(Nomega-L-arginino)succinate arginine-lyase (fumarate-forming), EC 4.3.2.1
   L-Argininosuccinate <=> L-Arginine + Fumarate  (cytosol)
   Genes: 1002365_._5_._peg_._1718

9. L-Aspartate ammonia-lyase, EC 3.5.1.38, 4.3.1.1
   L-Aspartate <=> NH3 + Fumarate  (cytosol)
   Genes: 1002365_._5_._peg_._1672

10. Succinate-semialdehyde:NAD+ oxidoreductase, EC 1.2.1.16, 1.2.1.24
   H2O + NAD + 4-Oxobutanoate => NADH + Succinate + 2 H+  (cytosol)
   Genes: 1002365_._5_._peg_._1977

11. Carbon-dioxide:ammonia ligase (ADP-forming,carbamate-phosphorylating), EC 6.3.4.16, 6.3.4.16-
   H2O + 2 ATP + CO2 + NH3 <=> 2 ADP + Phosphate + 3 H+ + Carbamoylphosphate  (cytosol)
   Genes: 1002365_._5_._peg_._2643

12. L-Asparagine amidohydrolase, EC 3.5.1.1, 3.5.1.38
   H2O + L-Asparagine => NH3 + L-Aspartate  (cytosol)
   Genes: 1002365_._5_._peg_._22

Genes: 1002365_._5_._peg_._1977, 1002365_._5_._peg_._1718, 1002365_._5_._peg_._1768, 1002365_._5_._peg_._1372, 1002365_._5_._peg_._2643, 1002365_._5_._peg_._1993, 1002365_._5_._peg_._442, 1002365_._5_._peg_._617, 1002365_._5_._peg_._1719, 1002365_._5_._peg_._1023, 1002365_._5_._peg_._1024, 1002365_._5_._peg_._22, 1002365_._5_._peg_._1672